Pathway: Microbial metabolism in diverse environments - Methanocaldococcus jannaschii
KEGG pathway mja01120
Organism: Methanocaldococcus jannaschii (Prokaryotes > Archaea > Methanobacteriota > Methanocaldococcus)
Projected from a reference pathway through KEGG orthologs, so not all of it need apply to this organism.
Class: Pathway map

2-Oxocarboxylic acid chain extension, 2-oxoglutarate => 2-oxoadipate => 2-oxopimelate => 2-oxosuberate (module M00608, complete in this genome):
Step 1: 2-Oxoglutarate + Acetyl-CoA <=> (R)-2-Hydroxybutane-1,2,4-tricarboxylate. Acetyl-CoA + H2O + 2-Oxoglutarate <=> (R)-2-Hydroxybutane-1,2,4-tricarboxylate + CoA (R00271, EC 2.3.3.14). Catalysed by methanogen homocitrate synthase: MJ_0503.
Step 2: (R)-2-Hydroxybutane-1,2,4-tricarboxylate <=> (Z)-But-1-ene-1,2,4-tricarboxylate. (R)-2-Hydroxybutane-1,2,4-tricarboxylate <=> (Z)-But-1-ene-1,2,4-tricarboxylate + H2O (R03444, EC 4.2.1.114). Catalysed by methanogen homoaconitase large subunit: MJ_1003; methanogen homoaconitase small subunit: MJ_1271.
Step 3: (Z)-But-1-ene-1,2,4-tricarboxylate <=> Homoisocitrate. Homoisocitrate <=> (Z)-But-1-ene-1,2,4-tricarboxylate + H2O (R04371, EC 4.2.1.114). Catalysed by methanogen homoaconitase large subunit: MJ_1003; methanogen homoaconitase small subunit: MJ_1271.
Alternative to steps 2-3: (R)-2-Hydroxybutane-1,2,4-tricarboxylate <=> Homoisocitrate (R09720, EC 4.2.1.114). Catalysed by methanogen homoaconitase large subunit: MJ_1003; methanogen homoaconitase small subunit: MJ_1271.
Step 4: Homoisocitrate <=> 2-Oxoadipate. Homoisocitrate + NAD+ <=> 2-Oxoadipate + CO2 + NADH + H+ (R01934, EC 1.1.1.87). Catalysed by methanogen homoisocitrate dehydrogenase: MJ_1596.
Step 5: 2-Oxoadipate + Acetyl-CoA <=> (R)-(Homo)2-citrate. 2-Oxoadipate + Acetyl-CoA + H2O <=> (R)-(Homo)2-citrate + CoA (R08331, EC 2.3.3.-). Catalysed by methanogen homocitrate synthase: MJ_0503.
Step 6: (R)-(Homo)2-citrate <=> cis-(Homo)2-aconitate. (R)-(Homo)2-citrate <=> cis-(Homo)2-aconitate + H2O (R10392, EC 4.2.1.114). Catalysed by methanogen homoaconitase large subunit: MJ_1003; methanogen homoaconitase small subunit: MJ_1271.
Step 7: cis-(Homo)2-aconitate <=> (-)-threo-Iso(homo)2-citrate. cis-(Homo)2-aconitate + H2O <=> (-)-threo-Iso(homo)2-citrate (R10393, EC 4.2.1.114). Catalysed by methanogen homoaconitase large subunit: MJ_1003; methanogen homoaconitase small subunit: MJ_1271.
Alternative to steps 6-7: (R)-(Homo)2-citrate <=> (-)-threo-Iso(homo)2-citrate (R10391, EC 4.2.1.114). Catalysed by methanogen homoaconitase large subunit: MJ_1003; methanogen homoaconitase small subunit: MJ_1271.
Step 8: (-)-threo-Iso(homo)2-citrate <=> 2-Oxopimelate. (-)-threo-Iso(homo)2-citrate + NAD+ <=> 2-Oxopimelate + CO2 + NADH + H+ (R08214, EC 1.1.1.-). Catalysed by methanogen homoisocitrate dehydrogenase: MJ_1596.
Step 9: 2-Oxopimelate + Acetyl-CoA <=> (R)-(Homo)3-citrate. 2-Oxopimelate + Acetyl-CoA + H2O <=> (R)-(Homo)3-citrate + CoA (R08332, EC 2.3.3.-). Catalysed by methanogen homocitrate synthase: MJ_0503.
Step 10: (R)-(Homo)3-citrate <=> cis-(Homo)3-aconitate. (R)-(Homo)3-citrate <=> cis-(Homo)3-aconitate + H2O (R10395, EC 4.2.1.114). Catalysed by methanogen homoaconitase large subunit: MJ_1003; methanogen homoaconitase small subunit: MJ_1271.
Step 11: cis-(Homo)3-aconitate <=> (-)-threo-Iso(homo)3-citrate. cis-(Homo)3-aconitate + H2O <=> (-)-threo-Iso(homo)3-citrate (R10396, EC 4.2.1.114). Catalysed by methanogen homoaconitase large subunit: MJ_1003; methanogen homoaconitase small subunit: MJ_1271.
Alternative to steps 10-11: (R)-(Homo)3-citrate <=> (-)-threo-Iso(homo)3-citrate (R10394, EC 4.2.1.114). Catalysed by methanogen homoaconitase large subunit: MJ_1003; methanogen homoaconitase small subunit: MJ_1271.
Step 12: (-)-threo-Iso(homo)3-citrate <=> 2-Oxosuberate. (-)-threo-Iso(homo)3-citrate + NAD+ <=> 2-Oxosuberate + CO2 + NADH + H+ (R08215, EC 1.1.1.-). Catalysed by methanogen homoisocitrate dehydrogenase: MJ_1596.

Incomplete reductive citrate cycle, acetyl-CoA => oxoglutarate (module M00620, complete in this genome):
Step 1: Acetyl-CoA <=> Pyruvate. 2 Reduced ferredoxin + Acetyl-CoA + CO2 + 2 H+ <=> 2 Oxidized ferredoxin + Pyruvate + CoA (R01196, EC 1.2.7.1, 1.2.7.11). Catalysed by pyruvate ferredoxin oxidoreductase alpha subunit: MJ_0267; pyruvate ferredoxin oxidoreductase beta subunit: MJ_0266; pyruvate ferredoxin oxidoreductase delta subunit: MJ_0268; pyruvate ferredoxin oxidoreductase gamma subunit: MJ_0269; 2-oxoglutarate/2-oxoacid ferredoxin oxidoreductase subunit alpha: MJ_0276; 2-oxoglutarate/2-oxoacid ferredoxin oxidoreductase subunit beta: MJ_0537.
Step 2: Pyruvate <=> Oxaloacetate. ATP + Pyruvate + HCO3- <=> ADP + Orthophosphate + Oxaloacetate (R00344, EC 6.4.1.1). Catalysed by pyruvate carboxylase subunit A: MJ_1229; pyruvate carboxylase subunit B: MJ_1231.
Step 3: Oxaloacetate <=> (S)-Malate. (S)-Malate + NAD+ <=> Oxaloacetate + NADH + H+ (R00342, EC 1.1.1.37). Catalysed by malate dehydrogenase: MJ_0490.
Step 4: (S)-Malate <=> Fumarate. (S)-Malate <=> Fumarate + H2O (R01082, EC 4.2.1.2). Catalysed by fumarate hydratase subunit alpha: MJ_1294; fumarate hydratase subunit beta: MJ_0617.
Step 5: Fumarate <=> Succinate. Fumarate + Coenzyme M + Coenzyme B <=> Succinate + Coenzyme M 7-mercaptoheptanoylthreonine-phosphate heterodisulfide (R10660, EC 1.3.4.1). Catalysed by fumarate reductase (CoM/CoB) subunit A: MJ_0033; fumarate reductase (CoM/CoB) subunit B: MJ_0092.
Step 6: Succinate <=> Succinyl-CoA. ATP + Succinate + CoA <=> ADP + Orthophosphate + Succinyl-CoA (R00405, EC 6.2.1.5). Catalysed by succinyl-CoA synthetase alpha subunit: MJ_1246; succinyl-CoA synthetase beta subunit: MJ_0210.
Step 7: Succinyl-CoA <=> 2-Oxoglutarate. 2 Reduced ferredoxin + Succinyl-CoA + CO2 + 2 H+ <=> 2 Oxidized ferredoxin + 2-Oxoglutarate + CoA (R01197, EC 1.2.7.11, 1.2.7.3). Catalysed by 2-oxoglutarate/2-oxoacid ferredoxin oxidoreductase subunit alpha: MJ_0276; 2-oxoglutarate/2-oxoacid ferredoxin oxidoreductase subunit beta: MJ_0537; 2-oxoglutarate ferredoxin oxidoreductase subunit delta: MJ_0146; 2-oxoglutarate ferredoxin oxidoreductase subunit gamma: MJ_0536.

F420 biosynthesis, archaea (module M00378, complete in this genome):
Step 1: 5-Amino-6-(1-D-ribitylamino)uracil <=> 5-Amino-5-(4-hydroxybenzyl)-6-(D-ribitylimino)-5,6-dihydrouracil. 5-Amino-6-(1-D-ribitylamino)uracil + L-Tyrosine + S-Adenosyl-L-methionine <=> 5-Amino-5-(4-hydroxybenzyl)-6-(D-ribitylimino)-5,6-dihydrouracil + Iminoglycine + L-Methionine + 5'-Deoxyadenosine (R12161, EC 2.5.1.147). Catalysed by 5-amino-6-(D-ribitylamino)uracil---L-tyrosine 4-hydroxyphenyl transferase: MJ_1431.
Step 2: 5-Amino-5-(4-hydroxybenzyl)-6-(D-ribitylimino)-5,6-dihydrouracil <=> 7,8-Didemethyl-8-hydroxy-5-deazariboflavin. 5-Amino-5-(4-hydroxybenzyl)-6-(D-ribitylimino)-5,6-dihydrouracil + S-Adenosyl-L-methionine <=> 7,8-Didemethyl-8-hydroxy-5-deazariboflavin + Ammonia + L-Methionine + 5'-Deoxyadenosine (R12162, EC 4.3.1.32). Catalysed by 7,8-didemethyl-8-hydroxy-5-deazariboflavin synthase: MJ_0446.
Step 3: New starting compound: (2S)-2-Phospholactate <=> (2S)-Lactyl-2-diphospho-5'-guanosine. (2S)-2-Phospholactate + GTP <=> (2S)-Lactyl-2-diphospho-5'-guanosine + Diphosphate (R09397, EC 2.7.7.68). Catalysed by 2-phospho-L-lactate/phosphoenolpyruvate guanylyltransferase: MJ_0887.
Step 4: (2S)-Lactyl-2-diphospho-5'-guanosine + 7,8-Didemethyl-8-hydroxy-5-deazariboflavin <=> Coenzyme F420-0. 7,8-Didemethyl-8-hydroxy-5-deazariboflavin + (2S)-Lactyl-2-diphospho-5'-guanosine <=> Coenzyme F420-0 + GMP (R09398, EC 2.7.8.28). Catalysed by LPPG:FO 2-phospho-L-lactate transferase: MJ_1256.
Step 5: Coenzyme F420-0 <=> Coenzyme F420-1. Coenzyme F420-0 + GTP + L-Glutamate <=> Coenzyme F420-1 + GDP + Orthophosphate (R09399, EC 6.3.2.31). Catalysed by coenzyme F420-0:L-glutamate ligase / coenzyme F420-1:gamma-L-glutamate ligase: MJ_0768.
Step 6: Coenzyme F420-1 <=> Coenzyme F420. Coenzyme F420-1 + GTP + L-Glutamate <=> Coenzyme F420 + GDP + Orthophosphate (R09400, EC 6.3.2.34). Catalysed by coenzyme F420-0:L-glutamate ligase / coenzyme F420-1:gamma-L-glutamate ligase: MJ_0768.

Pentose phosphate pathway, non-oxidative phase, fructose-6P => ribose-5P (module M00007, complete in this genome):
Step 1: D-Fructose 6-phosphate + D-Glyceraldehyde 3-phosphate <=> D-Erythrose 4-phosphate + D-Xylulose 5-phosphate (R01067, EC 2.2.1.1). Catalysed by transketolase: MJ_0679, MJ_0681.
Step 2: D-Erythrose 4-phosphate + D-Fructose 6-phosphate <=> Sedoheptulose 7-phosphate + D-Glyceraldehyde 3-phosphate. Sedoheptulose 7-phosphate + D-Glyceraldehyde 3-phosphate <=> D-Erythrose 4-phosphate + D-Fructose 6-phosphate (R08575, EC 2.2.1.2). Catalysed by transaldolase: MJ_0960.
Step 3: Sedoheptulose 7-phosphate + D-Glyceraldehyde 3-phosphate <=> D-Ribose 5-phosphate + D-Xylulose 5-phosphate (R01641, EC 2.2.1.1). Catalysed by transketolase: MJ_0679, MJ_0681.
Step 4: D-Xylulose 5-phosphate <=> D-Ribulose 5-phosphate. D-Ribulose 5-phosphate <=> D-Xylulose 5-phosphate (R01529, EC 5.1.3.1). Catalysed by ribulose-phosphate 3-epimerase: MJ_0680.
Step 5: D-Ribulose 5-phosphate <=> D-Ribose 5-phosphate. D-Ribose 5-phosphate <=> D-Ribulose 5-phosphate (R01056, EC 5.3.1.6). Catalysed by ribose 5-phosphate isomerase A: MJ_1603.

Acetyl-CoA pathway, CO2 => acetyl-CoA (module M00422, complete in this genome):
Step 1: CO2 <=> CO. CO + H2O + 2 Oxidized ferredoxin <=> CO2 + 2 Reduced ferredoxin + 2 H+ (R07157, EC 1.2.7.4). Catalysed by anaerobic carbon-monoxide dehydrogenase, CODH/ACS complex subunit alpha: MJ_0153; anaerobic carbon-monoxide dehydrogenase, CODH/ACS complex subunit epsilon: MJ_0154; anaerobic carbon-monoxide dehydrogenase iron sulfur subunit: MJ_0264, MJ_0265; anaerobic carbon-monoxide dehydrogenase catalytic subunit: MJ_0728.
Step 2: CO <=> Acetyl-CoA. Acetyl-CoA + 5,6,7,8-Tetrahydromethanopterin <=> CoA + 5-Methyl-5,6,7,8-tetrahydromethanopterin + CO (R09096). Catalysed by acetyl-CoA decarbonylase/synthase, CODH/ACS complex subunit beta: MJ_0152, MJ_0156; acetyl-CoA decarbonylase/synthase, CODH/ACS complex subunit delta: MJ_0113; acetyl-CoA decarbonylase/synthase, CODH/ACS complex subunit gamma: MJ_0112. Alternatively: Acetyl-CoA + Tetrahydrosarcinapterin <=> CoA + 5-Methyl-H4SPT + CO (R10219). Catalysed by acetyl-CoA decarbonylase/synthase, CODH/ACS complex subunit beta: MJ_0152, MJ_0156; acetyl-CoA decarbonylase/synthase, CODH/ACS complex subunit delta: MJ_0113; acetyl-CoA decarbonylase/synthase, CODH/ACS complex subunit gamma: MJ_0112.

Pentose phosphate pathway, archaea, fructose-6P => ribose-5P (module M00580, complete in this genome):
Step 1: D-Fructose 6-phosphate <=> D-arabino-Hex-3-ulose 6-phosphate. D-arabino-Hex-3-ulose 6-phosphate <=> D-Fructose 6-phosphate (R05339, EC 5.3.1.27). Catalysed by 6-phospho-3-hexuloisomerase: MJ_1247.
Step 2: D-arabino-Hex-3-ulose 6-phosphate <=> D-Ribulose 5-phosphate. D-Ribulose 5-phosphate + Formaldehyde <=> D-arabino-Hex-3-ulose 6-phosphate (R05338, EC 4.1.2.43). Catalysed by 3-hexulose-6-phosphate synthase: MJ_0644; bifunctional enzyme Fae/Hps: MJ_1447.
Step 3: D-Ribulose 5-phosphate <=> D-Ribose 5-phosphate. Reaction R01056 (MJ_1603), as in step 5 of module M00007.

Reductive pentose phosphate cycle (Calvin cycle) (module M00165, partly present):
Step 1: CO2 + D-Ribulose 1,5-bisphosphate <=> 3-Phospho-D-glycerate. D-Ribulose 1,5-bisphosphate + CO2 + H2O <=> 2 3-Phospho-D-glycerate (R00024, EC 4.1.1.39). Catalysed by ribulose-bisphosphate carboxylase large chain: MJ_1235.
Step 2: 3-Phospho-D-glycerate <=> 3-Phospho-D-glyceroyl phosphate. ATP + 3-Phospho-D-glycerate <=> ADP + 3-Phospho-D-glyceroyl phosphate (R01512, EC 2.7.2.3). Catalysed by phosphoglycerate kinase: MJ_0641.
Step 3: 3-Phospho-D-glyceroyl phosphate <=> D-Glyceraldehyde 3-phosphate. D-Glyceraldehyde 3-phosphate + Orthophosphate + NAD+ <=> 3-Phospho-D-glyceroyl phosphate + NADH + H+ (R01061, EC 1.2.1.59). Catalysed by glyceraldehyde-3-phosphate dehydrogenase (NAD(P)+) (phosphorylating): MJ_1146. Alternatively: D-Glyceraldehyde 3-phosphate + Orthophosphate + NADP+ <=> 3-Phospho-D-glyceroyl phosphate + NADPH + H+ (R01063, EC 1.2.1.59). Catalysed by glyceraldehyde-3-phosphate dehydrogenase (NAD(P)+) (phosphorylating): MJ_1146.
Step 4: D-Glyceraldehyde 3-phosphate <=> Glycerone phosphate (R01015, EC 5.3.1.1). Catalysed by triosephosphate isomerase (TIM): MJ_1528.
Step 5: D-Glyceraldehyde 3-phosphate + Glycerone phosphate <=> D-Fructose 1,6-bisphosphate. D-Fructose 1,6-bisphosphate <=> Glycerone phosphate + D-Glyceraldehyde 3-phosphate (R01068, EC 4.1.2.13). Catalysed by fructose 1,6-bisphosphate aldolase/phosphatase: MJ_0299; fructose-bisphosphate aldolase / 6-deoxy-5-ketofructose 1-phosphate synthase: MJ_1585; fructose-bisphosphate aldolase / 2-amino-3,7-dideoxy-D-threo-hept-6-ulosonate synthase: MJ_0400.
Step 6: D-Fructose 1,6-bisphosphate <=> D-Fructose 6-phosphate. D-Fructose 1,6-bisphosphate + H2O <=> D-Fructose 6-phosphate + Orthophosphate (R00762, EC 3.1.3.11). Catalysed by fructose 1,6-bisphosphate aldolase/phosphatase: MJ_0299.
Step 7: D-Fructose 6-phosphate + D-Glyceraldehyde 3-phosphate <=> D-Erythrose 4-phosphate + D-Xylulose 5-phosphate. Reaction R01067 (MJ_0679, MJ_0681), as in step 1 of module M00007.
Step 8: D-Erythrose 4-phosphate + Glycerone phosphate <=> Sedoheptulose 1,7-bisphosphate. Reaction R01829. No gene is listed for this step.
Step 9: From the product of step 7: D-Erythrose 4-phosphate + D-Fructose 6-phosphate <=> Sedoheptulose 7-phosphate + D-Glyceraldehyde 3-phosphate. Reaction R08575 (MJ_0960), as in step 2 of module M00007.
Step 10: From the product of step 8: Sedoheptulose 1,7-bisphosphate <=> Sedoheptulose 7-phosphate. Reaction R01845. No gene is listed for this step.
Step 11: Sedoheptulose 7-phosphate + D-Glyceraldehyde 3-phosphate <=> D-Ribose 5-phosphate + D-Xylulose 5-phosphate. Reaction R01641 (MJ_0679, MJ_0681), as in step 3 of module M00007.
Step 12: D-Ribose 5-phosphate <=> D-Ribulose 5-phosphate. Reaction R01056 (MJ_1603), as in step 5 of module M00007.
Step 13: From the product of step 11: D-Xylulose 5-phosphate <=> D-Ribulose 5-phosphate. Reaction R01529 (MJ_0680), as in step 4 of module M00007.
Step 14: D-Ribulose 5-phosphate <=> D-Ribulose 1,5-bisphosphate. Reaction R01523. No gene is listed for this step.

Methanogenesis, CO2 => methane (module M00567, partly present):
Step 1: CO2 <=> Formylmethanofuran. Formylmethanofuran + 2 Oxidized ferredoxin + H2O <=> Methanofuran + 2 Reduced ferredoxin + CO2 + 2 H+ (R03015, EC 1.2.7.12). Catalysed by formylmethanofuran dehydrogenase subunit A: MJ_1169; formylmethanofuran dehydrogenase subunit C: MJ_1171; formylmethanofuran dehydrogenase subunit D: MJ_1168; 4Fe-4S ferredoxin: MJ_1165; 4Fe-4S ferredoxin: MJ_1166; 4Fe-4S ferredoxin: MJ_1167.
Step 2: Formylmethanofuran <=> 5-Formyl-5,6,7,8-tetrahydromethanopterin. Formylmethanofuran + 5,6,7,8-Tetrahydromethanopterin <=> Methanofuran + 5-Formyl-5,6,7,8-tetrahydromethanopterin (R03390, EC 2.3.1.101). Catalysed by formylmethanofuran--tetrahydromethanopterin N-formyltransferase: MJ_0318.
Step 3: 5-Formyl-5,6,7,8-tetrahydromethanopterin <=> 5,10-Methenyltetrahydromethanopterin. 5,10-Methenyltetrahydromethanopterin + H2O <=> 5-Formyl-5,6,7,8-tetrahydromethanopterin + H+ (R03464, EC 3.5.4.27). Catalysed by methenyltetrahydromethanopterin cyclohydrolase: MJ_1636.
Step 4: 5,10-Methenyltetrahydromethanopterin => 5,10-Methylenetetrahydromethanopterin. 5,10-Methylenetetrahydromethanopterin + Coenzyme F420 + H+ <=> 5,10-Methenyltetrahydromethanopterin + Reduced coenzyme F420 (R04456, EC 1.5.98.1). Catalysed by methylenetetrahydromethanopterin dehydrogenase: MJ_1035. Alternatively: 5,10-Methenyltetrahydromethanopterin + Hydrogen <=> 5,10-Methylenetetrahydromethanopterin + H+ (R04455, EC 1.12.98.2). Catalysed by 5,10-methenyltetrahydromethanopterin hydrogenase: MJ_0784.
Step 5: 5,10-Methylenetetrahydromethanopterin <=> 5-Methyl-5,6,7,8-tetrahydromethanopterin. 5,10-Methylenetetrahydromethanopterin + Reduced coenzyme F420 <=> 5-Methyl-5,6,7,8-tetrahydromethanopterin + Coenzyme F420 (R04464, EC 1.5.98.2). Catalysed by 5,10-methylenetetrahydromethanopterin reductase: MJ_1534.
Step 6: 5-Methyl-5,6,7,8-tetrahydromethanopterin + Coenzyme M => 2-(Methylthio)ethanesulfonate. 5-Methyl-5,6,7,8-tetrahydromethanopterin + Coenzyme M + 2 Sodium cation(side 1) <=> 5,6,7,8-Tetrahydromethanopterin + 2-(Methylthio)ethanesulfonate + 2 Sodium cation(side 2) (R04347, EC 7.2.1.4). Catalysed by tetrahydromethanopterin S-methyltransferase subunit A: MJ_0851; tetrahydromethanopterin S-methyltransferase subunit B: MJ_0850; tetrahydromethanopterin S-methyltransferase subunit C: MJ_0849; tetrahydromethanopterin S-methyltransferase subunit D: MJ_0848; tetrahydromethanopterin S-methyltransferase subunit E: MJ_0847; tetrahydromethanopterin S-methyltransferase subunit F: MJ_0852; tetrahydromethanopterin S-methyltransferase subunit G: MJ_0853; tetrahydromethanopterin S-methyltransferase subunit H: MJ_0854.
Step 7: 2-(Methylthio)ethanesulfonate + Coenzyme B <=> Methane + Coenzyme M 7-mercaptoheptanoylthreonine-phosphate heterodisulfide. Coenzyme B + 2-(Methylthio)ethanesulfonate <=> Coenzyme M 7-mercaptoheptanoylthreonine-phosphate heterodisulfide + Methane (R04541, EC 2.8.4.1). Catalysed by methyl-coenzyme M reductase alpha subunit: MJ_0083, MJ_0846; methyl-coenzyme M reductase beta subunit: MJ_0081, MJ_0842; methyl-coenzyme M reductase gamma subunit: MJ_0082, MJ_0845.
Step 8: Coenzyme M 7-mercaptoheptanoylthreonine-phosphate heterodisulfide <=> Coenzyme B + Coenzyme M. Coenzyme B + Coenzyme M + 2 Oxidized ferredoxin <=> Coenzyme M 7-mercaptoheptanoylthreonine-phosphate heterodisulfide + 2 Reduced ferredoxin + 2 H+ (R11931, EC 1.8.7.3). Catalysed by heterodisulfide reductase subunit B2: MJ_0743, MJ_0863; heterodisulfide reductase subunit C2: MJ_0744, MJ_0864. Alternatively: Coenzyme B + Coenzyme M + 2 Coenzyme F420 + 2 Reduced ferredoxin + 2 H+ <=> Coenzyme M 7-mercaptoheptanoylthreonine-phosphate heterodisulfide + 2 Reduced coenzyme F420 + 2 Oxidized ferredoxin (R11928, EC 1.8.98.4). Catalysed by heterodisulfide reductase subunit B2: MJ_0743, MJ_0863; heterodisulfide reductase subunit C2: MJ_0744, MJ_0864. Alternatively: Coenzyme B + Coenzyme M + 2 Reduced ferredoxin + 2 H+ <=> Coenzyme M 7-mercaptoheptanoylthreonine-phosphate heterodisulfide + 2 Oxidized ferredoxin + 2 Hydrogen (R11943, EC 1.8.98.5). Catalysed by heterodisulfide reductase subunit B2: MJ_0743, MJ_0863; heterodisulfide reductase subunit C2: MJ_0744, MJ_0864; F420-non-reducing hydrogenase large subunit: MJ_1192; F420-non-reducing hydrogenase small subunit: MJ_1191. Alternatively: Coenzyme B + Coenzyme M + 2 Reduced ferredoxin + 2 CO2 + 2 H+ <=> Coenzyme M 7-mercaptoheptanoylthreonine-phosphate heterodisulfide + 2 Oxidized ferredoxin + 2 Formate (R11944, EC 1.8.98.6). Catalysed by formate dehydrogenase (coenzyme F420) beta subunit: MJ_0005; heterodisulfide reductase subunit B2: MJ_0743, MJ_0863; heterodisulfide reductase subunit C2: MJ_0744, MJ_0864; formate dehydrogenase (coenzyme F420) alpha subunit: MJ_0006.

Pentose phosphate pathway (Pentose phosphate cycle) (module M00004, partly present):
Step 1: beta-D-Glucose 6-phosphate <=> D-Glucono-1,5-lactone 6-phosphate. Reaction R02736 or R10907. No gene is listed for this step.
Step 2: D-Glucono-1,5-lactone 6-phosphate <=> 6-Phospho-D-gluconate. Reaction R02035. No gene is listed for this step.
Step 3: 6-Phospho-D-gluconate <=> D-Ribulose 5-phosphate. Reaction R01528 or R10221. No gene is listed for this step.
Step 4: D-Ribulose 5-phosphate <=> D-Xylulose 5-phosphate. Reaction R01529 (MJ_0680), as in step 4 of module M00007.
Step 5: From the product of step 3: D-Ribulose 5-phosphate <=> D-Ribose 5-phosphate. Reaction R01056 (MJ_1603), as in step 5 of module M00007.
Step 6: D-Ribose 5-phosphate + D-Xylulose 5-phosphate <=> Sedoheptulose 7-phosphate + D-Glyceraldehyde 3-phosphate. Reaction R01641 (MJ_0679, MJ_0681), as in step 3 of module M00007.
Step 7: Sedoheptulose 7-phosphate + D-Glyceraldehyde 3-phosphate <=> D-Erythrose 4-phosphate + D-Fructose 6-phosphate. Reaction R08575 (MJ_0960), as in step 2 of module M00007.
Step 8: D-Erythrose 4-phosphate + D-Xylulose 5-phosphate <=> D-Fructose 6-phosphate + D-Glyceraldehyde 3-phosphate. Reaction R01067 (MJ_0679, MJ_0681), as in step 1 of module M00007.
Step 9: D-Fructose 6-phosphate <=> alpha-D-Glucose 6-phosphate. alpha-D-Glucose 6-phosphate <=> D-Fructose 6-phosphate (R13199, EC 5.3.1.9). Catalysed by glucose-6-phosphate isomerase: MJ_1605.
Step 10: alpha-D-Glucose 6-phosphate <=> beta-D-Glucose 6-phosphate (R02739, EC 5.3.1.9). Catalysed by glucose-6-phosphate isomerase: MJ_1605.

Coenzyme M biosynthesis (module M00358, partly present):
Step 1: Phosphoenolpyruvate <=> (2R)-O-Phospho-3-sulfolactate. (2R)-O-Phospho-3-sulfolactate <=> Sulfite + Phosphoenolpyruvate (R07476, EC 4.4.1.19). Catalysed by phosphosulfolactate synthase: MJ_0255.
Step 2: (2R)-O-Phospho-3-sulfolactate <=> (2R)-3-Sulfolactate. (2R)-O-Phospho-3-sulfolactate + H2O <=> (2R)-3-Sulfolactate + Orthophosphate (R05789, EC 3.1.3.71). Catalysed by 2-phosphosulfolactate phosphatase: MJ_1140.
Step 3: (2R)-3-Sulfolactate <=> 3-Sulfopyruvate. (2R)-3-Sulfolactate + NAD+ <=> 3-Sulfopyruvate + NADH + H+ (R07136, EC 1.1.1.337, 1.1.1.37). Catalysed by malate dehydrogenase: MJ_0490; L-2-hydroxycarboxylate dehydrogenase (NAD+): MJ_1425.
Step 4: 3-Sulfopyruvate <=> Sulfoacetaldehyde. Reaction R05774. No gene is listed for this step.
Step 5: Sulfoacetaldehyde <=> Coenzyme M. [Protein]-S-sulfanyl-L-cysteine + Sulfoacetaldehyde + 4 Reduced ferredoxin + 4 H+ <=> [Protein]-L-cysteine + Coenzyme M + 4 Oxidized ferredoxin (R09153, EC 2.8.1.17). Catalysed by sulfoacetaldehyde sulfurtransferase: MJ_1681.

Coenzyme F430 biosynthesis, sirohydrochlorin => coenzyme F430 (module M00836, partly present):
Step 1: Sirohydrochlorin <=> Nickel-sirohydrochlorin. Sirohydrochlorin + Nickel(2+) <=> Nickel-sirohydrochlorin + 2 H+ (R11626, EC 4.99.1.11). Catalysed by sirohydrochlorin cobalto/nickelchelatase: MJ_0970.
Step 2: Nickel-sirohydrochlorin <=> Nickel-sirohydrochlorin a,c-diamide. Reaction R11627. No gene is listed for this step.
Step 3: Nickel-sirohydrochlorin a,c-diamide <=> 15,17(3)-Seco-F430-17(3)-acid. ATP + Nickel-sirohydrochlorin a,c-diamide + 3 Reduced acceptor + H2O <=> ADP + Orthophosphate + 15,17(3)-Seco-F430-17(3)-acid + 3 Acceptor (R11628, EC 6.3.3.7). Catalysed by Ni-sirohydrochlorin a,c-diamide reductive cyclase subunit CfbD: MJ_1423.
Step 4: 15,17(3)-Seco-F430-17(3)-acid <=> Coenzyme F430. 15,17(3)-Seco-F430-17(3)-acid + ATP <=> Coenzyme F430 + ADP + Orthophosphate (R11629, EC 6.4.1.9). Catalysed by coenzyme F430 synthetase: MJ_0258.

Further reactions:
Acetoacetyl-CoA <=> Acetyl-CoA. 2 Acetyl-CoA <=> CoA + Acetoacetyl-CoA (R00238, EC 2.3.1.9). Catalysed by acetyl-CoA C-acetyltransferase: MJ_1549.
Pyruvate <=> Phosphoenolpyruvate. ATP + Pyruvate + H2O <=> AMP + Phosphoenolpyruvate + Orthophosphate (R00199, EC 2.7.9.2). Catalysed by pyruvate, water dikinase: MJ_0542.
Glycine <=> L-Serine. 5,10-Methylenetetrahydrofolate + Glycine + H2O <=> Tetrahydrofolate + L-Serine (R00945, EC 2.1.2.1). Catalysed by glycine hydroxymethyltransferase: MJ_1597.
2-Phospho-D-glycerate <=> Phosphoenolpyruvate. 2-Phospho-D-glycerate <=> Phosphoenolpyruvate + H2O (R00658, EC 4.2.1.11). Catalysed by enolase 1/2/3: MJ_0232.
Acetyl-CoA + Tetrahydrofolate <=> CO + 5-Methyltetrahydrofolate. Tetrahydrofolate + Acetyl-CoA <=> 5-Methyltetrahydrofolate + CoA + CO (R10243, EC 2.1.1.258, 2.3.1.169). Catalysed by acetyl-CoA decarbonylase/synthase, CODH/ACS complex subunit delta: MJ_0113; acetyl-CoA decarbonylase/synthase, CODH/ACS complex subunit gamma: MJ_0112.
L-Aspartate <=> 4-Phospho-L-aspartate. ATP + L-Aspartate <=> ADP + 4-Phospho-L-aspartate (R00480, EC 2.7.2.4). Catalysed by aspartate kinase: MJ_0571.
4-Phospho-L-aspartate <=> L-Aspartate 4-semialdehyde. L-Aspartate 4-semialdehyde + Orthophosphate + NADP+ <=> 4-Phospho-L-aspartate + NADPH + H+ (R02291, EC 1.2.1.11). Catalysed by aspartate-semialdehyde dehydrogenase: MJ_0205.
3'-Phosphoadenylyl sulfate <=> Sulfite. Thioredoxin + 3'-Phosphoadenylyl sulfate <=> Thioredoxin disulfide + Sulfite + Adenosine 3',5'-bisphosphate (R02021, EC 1.8.4.8). Catalysed by phosphoadenosine phosphosulfate reductase: MJ_0066.
Acetate <=> Acetyl-CoA. ATP + Acetate + CoA <=> ADP + Acetyl-CoA + Orthophosphate (R00229, EC 6.2.1.13). Catalysed by acetate---CoA ligase (ADP-forming): MJ_0590.
Acetylene <=> Ethylene. Acetylene + Reduced ferredoxin + 2 H+ + ATP + H2O <=> Ethylene + Oxidized ferredoxin + ADP + Orthophosphate (R05496, EC 1.18.6.1). Catalysed by nitrogenase iron protein NifH: MJ_0879.
Pyruvate <=> Phosphoenolpyruvate. ATP + Pyruvate <=> ADP + Phosphoenolpyruvate (R00200, EC 2.7.1.40). Catalysed by pyruvate kinase: MJ_0108.
Phosphoenolpyruvate <=> Enolpyruvoyl-2-diphospho-5'-guanosine. Phosphoenolpyruvate + GTP <=> Enolpyruvoyl-2-diphospho-5'-guanosine + Diphosphate (R12646, EC 2.7.7.105). Catalysed by 2-phospho-L-lactate/phosphoenolpyruvate guanylyltransferase: MJ_0887.
Enolpyruvoyl-2-diphospho-5'-guanosine + 7,8-Didemethyl-8-hydroxy-5-deazariboflavin <=> Dehydro coenzyme F420-0. Enolpyruvoyl-2-diphospho-5'-guanosine + 7,8-Didemethyl-8-hydroxy-5-deazariboflavin <=> GMP + Dehydro coenzyme F420-0 (R12648, EC 2.7.8.28). Catalysed by LPPG:FO 2-phospho-L-lactate transferase: MJ_1256.
Pyruvate <=> Acetyl-CoA. Pyruvate + CoA + NAD+ <=> Acetyl-CoA + CO2 + NADH + H+ (R00209, EC 1.2.1.104). Catalysed by dihydrolipoyl dehydrogenase: MJ_0636.
2-Oxoglutarate <=> Succinyl-CoA. 2-Oxoglutarate + CoA + NAD+ <=> Succinyl-CoA + CO2 + NADH + H+ (R08549, EC 1.2.1.105). Catalysed by dihydrolipoyl dehydrogenase: MJ_0636.
L-Glutamate <=> L-Glutamyl-tRNA(Glu). tRNA(Glu) + L-Glutamate + ATP <=> L-Glutamyl-tRNA(Glu) + Diphosphate + AMP (R05578, EC 6.1.1.17). Catalysed by glutamyl-tRNA synthetase: MJ_1377.
L-Glutamyl-tRNA(Glu) <=> (S)-4-Amino-5-oxopentanoate. L-Glutamyl-tRNA(Glu) + NADPH + H+ <=> (S)-4-Amino-5-oxopentanoate + tRNA(Glu) + NADP+ (R04109, EC 1.2.1.70). Catalysed by glutamyl-tRNA reductase: MJ_0143.
(S)-4-Amino-5-oxopentanoate <=> 5-Aminolevulinate. 5-Aminolevulinate <=> (S)-4-Amino-5-oxopentanoate (R02272, EC 5.4.3.8). Catalysed by glutamate-1-semialdehyde 2,1-aminomutase: MJ_0603.
5-Aminolevulinate <=> Porphobilinogen. 2 5-Aminolevulinate <=> Porphobilinogen + 2 H2O (R00036, EC 4.2.1.24). Catalysed by porphobilinogen synthase: MJ_0643.
Porphobilinogen <=> Hydroxymethylbilane. 4 Porphobilinogen + H2O <=> Hydroxymethylbilane + 4 Ammonia (R00084, EC 2.5.1.61). Catalysed by hydroxymethylbilane synthase: MJ_0569.
Hydroxymethylbilane <=> Uroporphyrinogen III. Hydroxymethylbilane <=> Uroporphyrinogen III + H2O (R03165, EC 4.2.1.75). Catalysed by uroporphyrinogen-III synthase: MJ_0994.
Uroporphyrinogen III <=> Precorrin 2. 2 S-Adenosyl-L-methionine + Uroporphyrinogen III <=> 2 S-Adenosyl-L-homocysteine + Precorrin 2 (R03194, EC 2.1.1.107). Catalysed by uroporphyrin-III C-methyltransferase: MJ_0965.
3-Phospho-D-glycerate <=> 3-Phosphonooxypyruvate. 3-Phospho-D-glycerate + NAD+ <=> 3-Phosphonooxypyruvate + NADH + H+ (R01513, EC 1.1.1.95). Catalysed by D-3-phosphoglycerate dehydrogenase / 2-oxoglutarate reductase: MJ_1018.
D-Glyceraldehyde 3-phosphate <=> 3-Phospho-D-glycerate. D-Glyceraldehyde 3-phosphate + H2O + 2 Oxidized ferredoxin <=> 3-Phospho-D-glycerate + 2 H+ + 2 Reduced ferredoxin (R07159, EC 1.2.7.6). Catalysed by glyceraldehyde-3-phosphate dehydrogenase (ferredoxin): MJ_1185.
D-Fructose 6-phosphate <=> D-Fructose 1,6-bisphosphate. ADP + D-Fructose 6-phosphate <=> AMP + D-Fructose 1,6-bisphosphate (R05805, EC 2.7.1.146). Catalysed by ADP-dependent phosphofructokinase/glucokinase: MJ_1604.
D-Ribose 5-phosphate <=> 5-Phospho-alpha-D-ribose 1-diphosphate. ATP + D-Ribose 5-phosphate <=> AMP + 5-Phospho-alpha-D-ribose 1-diphosphate (R01049, EC 2.7.6.1). Catalysed by ribose-phosphate pyrophosphokinase: MJ_1366.
L-Serine <=> 5,10-Methylenetetrahydromethanopterin. L-Serine + 5,6,7,8-Tetrahydromethanopterin <=> 5,10-Methylenetetrahydromethanopterin + Glycine + H2O (R09099, EC 2.1.2.1). Catalysed by glycine hydroxymethyltransferase: MJ_1597.
2-Phospho-D-glycerate <=> 3-Phospho-D-glycerate (R01518, EC 5.4.2.12). Catalysed by 2,3-bisphosphoglycerate-independent phosphoglycerate mutase: MJ_0010, MJ_1612.
alpha-D-Glucose 6-phosphate <=> beta-D-Fructose 6-phosphate (R02740, EC 5.3.1.9). Catalysed by glucose-6-phosphate isomerase: MJ_1605.
4-Hydroxybenzoate <=> Phenol. 4-Hydroxybenzoate <=> Phenol + CO2 (R01238, EC 4.1.1.61). Catalysed by flavin prenyltransferase: MJ_0102.
Formate <=> CO2. Formate + Coenzyme F420 <=> CO2 + Reduced coenzyme F420 (R10797, EC 1.17.98.3). Catalysed by formate dehydrogenase (coenzyme F420) beta subunit: MJ_0005; formate dehydrogenase (coenzyme F420) alpha subunit: MJ_0006.
Formylmethanofuran <=> Formate. Formylmethanofuran + H2O <=> Formate + Methanofuran (R08060, EC 1.2.7.12). Catalysed by formylmethanofuran dehydrogenase subunit A: MJ_1169; formylmethanofuran dehydrogenase subunit C: MJ_1171; formylmethanofuran dehydrogenase subunit D: MJ_1168; 4Fe-4S ferredoxin: MJ_1165; 4Fe-4S ferredoxin: MJ_1166; 4Fe-4S ferredoxin: MJ_1167.
Links Coenzyme M + 5-Methyl-H4SPT and 2-(Methylthio)ethanesulfonate + Tetrahydrosarcinapterin. 5-Methyl-H4SPT + Coenzyme M + 2 Sodium cation(side 1) <=> Tetrahydrosarcinapterin + 2-(Methylthio)ethanesulfonate + 2 Sodium cation(side 2) (R12291, EC 7.2.1.4). Catalysed by tetrahydromethanopterin S-methyltransferase subunit A: MJ_0851; tetrahydromethanopterin S-methyltransferase subunit B: MJ_0850; tetrahydromethanopterin S-methyltransferase subunit C: MJ_0849; tetrahydromethanopterin S-methyltransferase subunit D: MJ_0848; tetrahydromethanopterin S-methyltransferase subunit E: MJ_0847; tetrahydromethanopterin S-methyltransferase subunit F: MJ_0852; tetrahydromethanopterin S-methyltransferase subunit G: MJ_0853; tetrahydromethanopterin S-methyltransferase subunit H: MJ_0854.
Formaldehyde <=> 5,10-Methylenetetrahydromethanopterin. 5,6,7,8-Tetrahydromethanopterin + Formaldehyde <=> 5,10-Methylenetetrahydromethanopterin + H2O (R08058, EC 4.2.1.147). Catalysed by bifunctional enzyme Fae/Hps: MJ_1447.
Coenzyme F420 <=> Reduced coenzyme F420. Coenzyme F420 + Hydrogen <=> Reduced coenzyme F420 (R03025, EC 1.12.98.1). Catalysed by coenzyme F420 hydrogenase subunit alpha: MJ_0727; coenzyme F420 hydrogenase subunit beta: MJ_0032, MJ_0725, MJ_1349; coenzyme F420 hydrogenase subunit delta: MJ_0030, MJ_0253; coenzyme F420 hydrogenase subunit gamma: MJ_0031, MJ_0726.
Coenzyme F420 <=> Coenzyme F420-3. ATP + Coenzyme F420 + L-Glutamate <=> ADP + Coenzyme F420-3 + Orthophosphate (R09401, EC 6.3.2.32). Catalysed by gamma-F420-2:alpha-L-glutamate ligase: MJ_1001.
L-Aspartate 4-semialdehyde <=> (2S,4S)-4-Hydroxy-2,3,4,5-tetrahydrodipicolinate. L-Aspartate 4-semialdehyde + Pyruvate <=> (2S,4S)-4-Hydroxy-2,3,4,5-tetrahydrodipicolinate + H2O (R10147, EC 4.3.3.7). Catalysed by 4-hydroxy-tetrahydrodipicolinate synthase: MJ_0244.
Ammonia <=> L-Glutamine. ATP + L-Glutamate + Ammonia <=> ADP + Orthophosphate + L-Glutamine (R00253, EC 6.3.1.2). Catalysed by glutamine synthetase: MJ_1346.
Nitrogen <=> Ammonia. 16 ATP + Nitrogen + 8 Reduced ferredoxin + 8 H+ + 16 H2O <=> 16 Orthophosphate + 16 ADP + 8 Oxidized ferredoxin + 2 Ammonia + Hydrogen (R05185, EC 1.18.6.1). Catalysed by nitrogenase iron protein NifH: MJ_0879.
D-Glucose 1-phosphate <=> UDP-glucose. UTP + D-Glucose 1-phosphate <=> Diphosphate + UDP-glucose (R00289, EC 2.7.7.9). Catalysed by UTP--glucose-1-phosphate uridylyltransferase: MJ_1334.
UDP-glucose <=> UDP-glucuronate. UDP-glucose + H2O + 2 NAD+ <=> UDP-glucuronate + 2 NADH + 2 H+ (R00286, EC 1.1.1.22). Catalysed by UDPglucose 6-dehydrogenase: MJ_1054.
O-Phospho-L-serine <=> L-Serine. O-Phospho-L-serine + H2O <=> L-Serine + Orthophosphate (R00582, EC 3.1.3.3). Catalysed by phosphoserine phosphatase: MJ_1594.
D-Fructose 1-phosphate <=> Glycerone phosphate. D-Fructose 1-phosphate <=> Glycerone phosphate + D-Glyceraldehyde (R02568, EC 4.1.2.13). Catalysed by fructose 1,6-bisphosphate aldolase/phosphatase: MJ_0299; fructose-bisphosphate aldolase / 6-deoxy-5-ketofructose 1-phosphate synthase: MJ_1585; fructose-bisphosphate aldolase / 2-amino-3,7-dideoxy-D-threo-hept-6-ulosonate synthase: MJ_0400.
beta-D-Glucose <=> beta-D-Glucose 6-phosphate. beta-D-Glucose + ADP <=> beta-D-Glucose 6-phosphate + AMP (R09086, EC 2.7.1.147). Catalysed by ADP-dependent phosphofructokinase/glucokinase: MJ_1604.
alpha-D-Glucose <=> alpha-D-Glucose 6-phosphate. alpha-D-Glucose + ADP <=> alpha-D-Glucose 6-phosphate + AMP (R09085, EC 2.7.1.147). Catalysed by ADP-dependent phosphofructokinase/glucokinase: MJ_1604.
L-Homoserine <=> O-Phospho-L-homoserine. ATP + L-Homoserine <=> ADP + O-Phospho-L-homoserine (R01771, EC 2.7.1.39). Catalysed by homoserine kinase: MJ_1104.
O-Phospho-L-homoserine <=> L-Threonine. O-Phospho-L-homoserine + H2O <=> L-Threonine + Orthophosphate (R01466, EC 4.2.3.1). Catalysed by threonine synthase: MJ_1465.
L-Homoserine <=> L-Aspartate 4-semialdehyde. L-Homoserine + NAD+ <=> L-Aspartate 4-semialdehyde + NADH + H+ (R01773, EC 1.1.1.3). Catalysed by homoserine dehydrogenase: MJ_1602.
L-Homoserine <=> L-Aspartate 4-semialdehyde. L-Homoserine + NADP+ <=> L-Aspartate 4-semialdehyde + NADPH + H+ (R01775, EC 1.1.1.3). Catalysed by homoserine dehydrogenase: MJ_1602.
(S)-Lactaldehyde <=> (S)-Lactate. (S)-Lactaldehyde + NAD+ + H2O <=> (S)-Lactate + NADH + H+ (R01446, EC 1.2.1.22). Catalysed by lactaldehyde dehydrogenase: MJ_1411.
N-Succinyl-LL-2,6-diaminoheptanedioate <=> LL-2,6-Diaminoheptanedioate. N-Succinyl-LL-2,6-diaminoheptanedioate + H2O <=> Succinate + LL-2,6-Diaminoheptanedioate (R02734, EC 3.5.1.18). Catalysed by succinyl-diaminopimelate desuccinylase: MJ_0457.
LL-2,6-Diaminoheptanedioate <=> meso-2,6-Diaminoheptanedioate (R02735, EC 5.1.1.7). Catalysed by diaminopimelate epimerase: MJ_1119.
meso-2,6-Diaminoheptanedioate <=> L-Lysine. meso-2,6-Diaminoheptanedioate <=> L-Lysine + CO2 (R00451, EC 4.1.1.20). Catalysed by diaminopimelate decarboxylase: MJ_1097.
L-Fuculose 1-phosphate <=> (S)-Lactaldehyde + Glycerone phosphate. L-Fuculose 1-phosphate <=> Glycerone phosphate + (S)-Lactaldehyde (R02262, EC 4.1.2.17). Catalysed by L-fuculose-phosphate aldolase: MJ_1418.
2,3,4,5-Tetrahydrodipicolinate <=> (2S,4S)-4-Hydroxy-2,3,4,5-tetrahydrodipicolinate. 2,3,4,5-Tetrahydrodipicolinate + NAD+ + H2O <=> (2S,4S)-4-Hydroxy-2,3,4,5-tetrahydrodipicolinate + NADH + H+ (R04198, EC 1.17.1.8). Catalysed by 4-hydroxy-tetrahydrodipicolinate reductase: MJ_0422.
2,3,4,5-Tetrahydrodipicolinate <=> (2S,4S)-4-Hydroxy-2,3,4,5-tetrahydrodipicolinate. 2,3,4,5-Tetrahydrodipicolinate + NADP+ + H2O <=> (2S,4S)-4-Hydroxy-2,3,4,5-tetrahydrodipicolinate + NADPH + H+ (R04199, EC 1.17.1.8). Catalysed by 4-hydroxy-tetrahydrodipicolinate reductase: MJ_0422.
N-Succinyl-LL-2,6-diaminoheptanedioate <=> N-Succinyl-2-L-amino-6-oxoheptanedioate. N-Succinyl-LL-2,6-diaminoheptanedioate + 2-Oxoglutarate <=> N-Succinyl-2-L-amino-6-oxoheptanedioate + L-Glutamate (R04475, EC 2.6.1.17). Catalysed by acetylornithine/N-succinyldiaminopimelate aminotransferase: MJ_0721.
2,4-Diamino-6-nitrotoluene <=> 2,4-Diamino-6-hydroxylaminotoluene (R08034, EC 1.2.7.1, 1.2.7.4). Catalysed by pyruvate ferredoxin oxidoreductase alpha subunit: MJ_0267; pyruvate ferredoxin oxidoreductase beta subunit: MJ_0266; pyruvate ferredoxin oxidoreductase delta subunit: MJ_0268; pyruvate ferredoxin oxidoreductase gamma subunit: MJ_0269; anaerobic carbon-monoxide dehydrogenase iron sulfur subunit: MJ_0264, MJ_0265; anaerobic carbon-monoxide dehydrogenase catalytic subunit: MJ_0728.

Other genes on the map:
MJ_1242: methyl coenzyme M reductase system, component A2 (atwA) [K00400]
MJ_1662: methyl coenzyme M reductase system, component A2-like [K00400]
MJ_0844: methyl coenzyme M reductase I, operon protein C (mcrC) [K03421]
MJ_0118: methyl coenzyme M reductase II, operon protein D (mtrD) [K03422]
MJ_0843: methyl coenzyme M reductase I, operon protein D (mcrD) [K03422]

Modules complete in this genome:
Pentose phosphate pathway, non-oxidative phase, fructose-6P => ribose-5P (M00007)
F420 biosynthesis, archaea (M00378)
Incomplete reductive citrate cycle, acetyl-CoA => oxoglutarate (M00620)
Acetyl-CoA pathway, CO2 => acetyl-CoA (M00422)
2-Oxocarboxylic acid chain extension, 2-oxoglutarate => 2-oxoadipate => 2-oxopimelate => 2-oxosuberate (M00608)
Pentose phosphate pathway, archaea, fructose-6P => ribose-5P (M00580)

Related pathways:
Glycolysis / Gluconeogenesis; Citrate cycle (TCA cycle); Pentose phosphate pathway; Fructose and mannose metabolism; Ascorbate and aldarate metabolism; Purine metabolism; Glycine, serine and threonine metabolism; Lysine biosynthesis; Lysine degradation; Tyrosine metabolism; Phenylalanine metabolism; Inositol phosphate metabolism; Pyruvate metabolism; Glyoxylate and dicarboxylate metabolism; Nitrotoluene degradation; Methane metabolism; Carbon fixation by Calvin cycle; Other carbon fixation pathways; Vitamin B6 metabolism; Nicotinate and nicotinamide metabolism; Nitrogen metabolism; Sulfur metabolism
